One subsystem of Path2Models BMID000000142476, a genome-scale metabolic model of Myxococcus stipitatus (strain DSM 14675 / JCM 12634 / Mx s8): 1 reaction and 1 gene.
The model assigns no subsystems; reactions are grouped by the KEGG pathway of their KEGG reaction, so a group may be only a fragment of its pathway. Arrows are two-way because the pipeline did not curate directions.

1. Phosphonoacetate phosphonohydrolase, EC 3.11.1.2
   H2O + hydrogen phosphonatoacetate(2-) <-> H(+) + acetate + phosphate  (intracellular)
   Genes: MYSTI_01825

Subsystem: Phosphonate and phosphinate metabolism